A KEGG organism pathway
Organism: Microbacterium hominis (Prokaryotes > Bacteria > Actinomycetota > Microbacterium)
Derived from the reference map by orthology, which does not show that the pathway is active here.
Only part of this genome's gene assignments is listed here.

[Reaction sequence 1 (genes listed for only part of it)]
Step 1: Palmitoyl-CoA => trans-Hexadec-2-enoyl-CoA. Palmitoyl-CoA + FAD <=> trans-Hexadec-2-enoyl-CoA + FADH2 (R01279, EC 1.3.3.6). Catalysed by acyl-CoA oxidase: CXR34_16350.
Step 2: trans-Hexadec-2-enoyl-CoA <=> (S)-3-Hydroxyhexadecanoyl-CoA. (S)-3-Hydroxyhexadecanoyl-CoA <=> trans-Hexadec-2-enoyl-CoA + H2O (R04738, EC 4.2.1.17). Catalysed by enoyl-CoA hydratase: CXR34_02625.
Step 3: (S)-3-Hydroxyhexadecanoyl-CoA <=> 3-Oxopalmitoyl-CoA. Reaction R04737.
Step 4: 3-Oxopalmitoyl-CoA <=> Tetradecanoyl-CoA + Acetyl-CoA. Tetradecanoyl-CoA + Acetyl-CoA <=> CoA + 3-Oxopalmitoyl-CoA (R03991, EC 2.3.1.16). Catalysed by acetyl-CoA acyltransferase: CXR34_02615.
Step 5: Tetradecanoyl-CoA => trans-Tetradec-2-enoyl-CoA. Tetradecanoyl-CoA + FAD <=> trans-Tetradec-2-enoyl-CoA + FADH2 (R03990, EC 1.3.3.6). Catalysed by acyl-CoA oxidase: CXR34_16350.
Step 6: trans-Tetradec-2-enoyl-CoA <=> (S)-3-Hydroxytetradecanoyl-CoA. (S)-3-Hydroxytetradecanoyl-CoA <=> trans-Tetradec-2-enoyl-CoA + H2O (R04740, EC 4.2.1.17). Catalysed by enoyl-CoA hydratase: CXR34_02625.
Step 7: (S)-3-Hydroxytetradecanoyl-CoA <=> 3-Oxotetradecanoyl-CoA. Reaction R04739.
Step 8: 3-Oxotetradecanoyl-CoA <=> Lauroyl-CoA + Acetyl-CoA. Lauroyl-CoA + Acetyl-CoA <=> CoA + 3-Oxotetradecanoyl-CoA (R03858, EC 2.3.1.16). Catalysed by acetyl-CoA acyltransferase: CXR34_02615.
Step 9: Lauroyl-CoA => 2-trans-Dodecenoyl-CoA. Lauroyl-CoA + FAD <=> 2-trans-Dodecenoyl-CoA + FADH2 (R03857, EC 1.3.3.6). Catalysed by acyl-CoA oxidase: CXR34_16350.
Step 10: 2-trans-Dodecenoyl-CoA <=> (S)-3-Hydroxydodecanoyl-CoA. (S)-3-Hydroxydodecanoyl-CoA <=> 2-trans-Dodecenoyl-CoA + H2O (R04170, EC 4.2.1.17). Catalysed by enoyl-CoA hydratase: CXR34_02625.
Step 11: (S)-3-Hydroxydodecanoyl-CoA <=> 3-Oxododecanoyl-CoA. Reaction R04741.
Step 12: 3-Oxododecanoyl-CoA <=> Decanoyl-CoA + Acetyl-CoA. Decanoyl-CoA + Acetyl-CoA <=> CoA + 3-Oxododecanoyl-CoA (R04742, EC 2.3.1.16). Catalysed by acetyl-CoA acyltransferase: CXR34_02615.
Step 13: Decanoyl-CoA => trans-Dec-2-enoyl-CoA. Decanoyl-CoA + FAD <=> trans-Dec-2-enoyl-CoA + FADH2 (R04754, EC 1.3.3.6). Catalysed by acyl-CoA oxidase: CXR34_16350.
Step 14: trans-Dec-2-enoyl-CoA <=> (S)-Hydroxydecanoyl-CoA. (S)-Hydroxydecanoyl-CoA <=> trans-Dec-2-enoyl-CoA + H2O (R04744, EC 4.2.1.17). Catalysed by enoyl-CoA hydratase: CXR34_02625.
Step 15: (S)-Hydroxydecanoyl-CoA <=> 3-Oxodecanoyl-CoA. Reaction R04743.
Step 16: 3-Oxodecanoyl-CoA <=> Octanoyl-CoA + Acetyl-CoA. Octanoyl-CoA + Acetyl-CoA <=> CoA + 3-Oxodecanoyl-CoA (R03778, EC 2.3.1.16). Catalysed by acetyl-CoA acyltransferase: CXR34_02615.
Step 17: Octanoyl-CoA => trans-Oct-2-enoyl-CoA. Octanoyl-CoA + FAD <=> trans-Oct-2-enoyl-CoA + FADH2 (R03777, EC 1.3.3.6). Catalysed by acyl-CoA oxidase: CXR34_16350.
Step 18: trans-Oct-2-enoyl-CoA <=> (S)-3-Hydroxyoctanoyl-CoA. (S)-3-Hydroxyoctanoyl-CoA <=> trans-Oct-2-enoyl-CoA + H2O (R04746, EC 4.2.1.17). Catalysed by enoyl-CoA hydratase: CXR34_02625.
Step 19: (S)-3-Hydroxyoctanoyl-CoA <=> 3-Oxooctanoyl-CoA. Reaction R04745.
Step 20: 3-Oxooctanoyl-CoA <=> Hexanoyl-CoA + Acetyl-CoA. Hexanoyl-CoA + Acetyl-CoA <=> CoA + 3-Oxooctanoyl-CoA (R04747, EC 2.3.1.16). Catalysed by acetyl-CoA acyltransferase: CXR34_02615.
Step 21: Hexanoyl-CoA => trans-Hex-2-enoyl-CoA. Hexanoyl-CoA + FAD <=> trans-Hex-2-enoyl-CoA + FADH2 (R04751, EC 1.3.3.6). Catalysed by acyl-CoA oxidase: CXR34_16350.
Step 22: trans-Hex-2-enoyl-CoA <=> (S)-Hydroxyhexanoyl-CoA. (S)-Hydroxyhexanoyl-CoA <=> trans-Hex-2-enoyl-CoA + H2O (R04749, EC 4.2.1.17). Catalysed by enoyl-CoA hydratase: CXR34_02625.
Step 23: (S)-Hydroxyhexanoyl-CoA <=> 3-Oxohexanoyl-CoA. Reaction R04748.
Step 24: 3-Oxohexanoyl-CoA <=> Butanoyl-CoA + Acetyl-CoA. Acetyl-CoA + Butanoyl-CoA <=> CoA + 3-Oxohexanoyl-CoA (R01177, EC 2.3.1.16, 2.3.1.9). Catalysed by acetyl-CoA C-acetyltransferase: CXR34_09160; acetyl-CoA acyltransferase: CXR34_02615.
Step 25: Butanoyl-CoA <=> Crotonoyl-CoA. Butanoyl-CoA + FAD <=> FADH2 + Crotonoyl-CoA (R01175, EC 1.3.3.6). Catalysed by acyl-CoA oxidase: CXR34_16350.
Step 26: Crotonoyl-CoA <=> (S)-3-Hydroxybutanoyl-CoA. (S)-3-Hydroxybutanoyl-CoA <=> Crotonoyl-CoA + H2O (R03026, EC 4.2.1.17). Catalysed by enoyl-CoA hydratase: CXR34_02625.
Step 27: (S)-3-Hydroxybutanoyl-CoA <=> Acetoacetyl-CoA. Reaction R01975.
Step 28: Acetoacetyl-CoA <=> Acetyl-CoA. 2 Acetyl-CoA <=> CoA + Acetoacetyl-CoA (R00238, EC 2.3.1.16, 2.3.1.9). Catalysed by acetyl-CoA C-acetyltransferase: CXR34_09160; acetyl-CoA acyltransferase: CXR34_02615.

[Further reactions]
Acetyl-[acyl-carrier protein] + Malonyl-[acyl-carrier protein] => Acetoacetyl-[acp]. Acetyl-[acyl-carrier protein] + Malonyl-[acyl-carrier protein] <=> Acetoacetyl-[acp] + CO2 + Acyl-carrier protein (R04355, EC 2.3.1.179). Catalysed by 3-oxoacyl-[acyl-carrier-protein] synthase II: CXR34_10240.
Acetoacetyl-[acp] => (3R)-3-Hydroxybutanoyl-[acyl-carrier protein]. (3R)-3-Hydroxybutanoyl-[acyl-carrier protein] + NADP+ <=> Acetoacetyl-[acp] + NADPH + H+ (R04533, EC 1.1.1.100). Catalysed by 3-oxoacyl-[acyl-carrier protein] reductase: CXR34_11330, CXR34_15855.
Butyryl-[acp] + Malonyl-[acyl-carrier protein] => 3-Oxohexanoyl-[acp]. Butyryl-[acp] + Malonyl-[acyl-carrier protein] <=> 3-Oxohexanoyl-[acp] + CO2 + Acyl-carrier protein (R04952, EC 2.3.1.179). Catalysed by 3-oxoacyl-[acyl-carrier-protein] synthase II: CXR34_10240.
3-Oxohexanoyl-[acp] => (3R)-3-Hydroxyhexanoyl-[acyl-carrier protein]. (3R)-3-Hydroxyhexanoyl-[acyl-carrier protein] + NADP+ <=> 3-Oxohexanoyl-[acp] + NADPH + H+ (R04953, EC 1.1.1.100). Catalysed by 3-oxoacyl-[acyl-carrier protein] reductase: CXR34_11330, CXR34_15855.
Hexanoyl-[acp] + Malonyl-[acyl-carrier protein] => 3-Oxooctanoyl-[acp]. Hexanoyl-[acp] + Malonyl-[acyl-carrier protein] <=> 3-Oxooctanoyl-[acp] + CO2 + Acyl-carrier protein (R04957, EC 2.3.1.179). Catalysed by 3-oxoacyl-[acyl-carrier-protein] synthase II: CXR34_10240.
3-Oxooctanoyl-[acp] => (3R)-3-Hydroxyoctanoyl-[acyl-carrier protein]. (3R)-3-Hydroxyoctanoyl-[acyl-carrier protein] + NADP+ <=> 3-Oxooctanoyl-[acp] + NADPH + H+ (R04536, EC 1.1.1.100). Catalysed by 3-oxoacyl-[acyl-carrier protein] reductase: CXR34_11330, CXR34_15855.
Octanoyl-[acp] + Malonyl-[acyl-carrier protein] => 3-Oxodecanoyl-[acp]. Octanoyl-[acp] + Malonyl-[acyl-carrier protein] <=> 3-Oxodecanoyl-[acp] + CO2 + Acyl-carrier protein (R04960, EC 2.3.1.179). Catalysed by 3-oxoacyl-[acyl-carrier-protein] synthase II: CXR34_10240.
3-Oxodecanoyl-[acp] => (3R)-3-Hydroxydecanoyl-[acyl-carrier protein]. (3R)-3-Hydroxydecanoyl-[acyl-carrier protein] + NADP+ <=> 3-Oxodecanoyl-[acp] + NADPH (R04534, EC 1.1.1.100). Catalysed by 3-oxoacyl-[acyl-carrier protein] reductase: CXR34_11330, CXR34_15855.
Decanoyl-[acp] + Malonyl-[acyl-carrier protein] => 3-Oxododecanoyl-[acp]. Decanoyl-[acp] + Malonyl-[acyl-carrier protein] <=> 3-Oxododecanoyl-[acp] + CO2 + Acyl-carrier protein (R04963, EC 2.3.1.179). Catalysed by 3-oxoacyl-[acyl-carrier-protein] synthase II: CXR34_10240.
3-Oxododecanoyl-[acp] => (3R)-3-Hydroxydodecanoyl-[acyl-carrier protein]. (3R)-3-Hydroxydodecanoyl-[acyl-carrier protein] + NADP+ <=> 3-Oxododecanoyl-[acp] + NADPH + H+ (R04964, EC 1.1.1.100). Catalysed by 3-oxoacyl-[acyl-carrier protein] reductase: CXR34_11330, CXR34_15855.
Dodecanoyl-[acyl-carrier protein] + Malonyl-[acyl-carrier protein] => 3-Oxotetradecanoyl-[acp]. Dodecanoyl-[acyl-carrier protein] + Malonyl-[acyl-carrier protein] <=> 3-Oxotetradecanoyl-[acp] + CO2 + Acyl-carrier protein (R04726, EC 2.3.1.179). Catalysed by 3-oxoacyl-[acyl-carrier-protein] synthase II: CXR34_10240.
3-Oxotetradecanoyl-[acp] => (3R)-3-Hydroxytetradecanoyl-[acyl-carrier protein]. (3R)-3-Hydroxytetradecanoyl-[acyl-carrier protein] + NADP+ <=> 3-Oxotetradecanoyl-[acp] + NADPH + H+ (R04566, EC 1.1.1.100). Catalysed by 3-oxoacyl-[acyl-carrier protein] reductase: CXR34_11330, CXR34_15855.
Tetradecanoyl-[acp] + Malonyl-[acyl-carrier protein] => 3-Oxohexadecanoyl-[acp]. Tetradecanoyl-[acp] + Malonyl-[acyl-carrier protein] <=> 3-Oxohexadecanoyl-[acp] + CO2 + Acyl-carrier protein (R04968, EC 2.3.1.179). Catalysed by 3-oxoacyl-[acyl-carrier-protein] synthase II: CXR34_10240.
3-Oxohexadecanoyl-[acp] => (3R)-3-Hydroxypalmitoyl-[acyl-carrier protein]. (3R)-3-Hydroxypalmitoyl-[acyl-carrier protein] + NADP+ <=> 3-Oxohexadecanoyl-[acp] + NADPH + H+ (R04543, EC 1.1.1.100). Catalysed by 3-oxoacyl-[acyl-carrier protein] reductase: CXR34_11330, CXR34_15855.
(6Z,9Z,12Z,15Z,18Z,21Z)-Tetracosahexaenoyl-CoA => (2E,6Z,9Z,12Z,15Z,18Z,21Z)-Tetracosaheptaenoyl-CoA. (6Z,9Z,12Z,15Z,18Z,21Z)-Tetracosahexaenoyl-CoA + Oxygen <=> (2E,6Z,9Z,12Z,15Z,18Z,21Z)-Tetracosaheptaenoyl-CoA + Hydrogen peroxide (R07934, EC 1.3.3.6). Catalysed by acyl-CoA oxidase: CXR34_16350.
(6Z,9Z,12Z,15Z,18Z)-Tetracosapentaenoyl-CoA => (2E,6Z,9Z,12Z,15Z,18Z)-Tetracosahexaenoyl-CoA. (6Z,9Z,12Z,15Z,18Z)-Tetracosapentaenoyl-CoA + Oxygen <=> (2E,6Z,9Z,12Z,15Z,18Z)-Tetracosahexaenoyl-CoA + Hydrogen peroxide (R07950, EC 1.3.3.6). Catalysed by acyl-CoA oxidase: CXR34_16350.
Hexadecanoic acid => Palmitoyl-CoA. ATP + Hexadecanoic acid + CoA <=> AMP + Palmitoyl-CoA + Diphosphate (R01280, EC 6.2.1.3). Catalysed by long-chain-fatty-acid---CoA ligase: CXR34_09670.
Hexadecanoyl-[acp] => 3-Oxostearoyl-[acp]. Hexadecanoyl-[acp] + Malonyl-[acyl-carrier protein] <=> 3-Oxostearoyl-[acp] + Acyl-carrier protein + CO2 (R07762, EC 2.3.1.179). Catalysed by 3-oxoacyl-[acyl-carrier-protein] synthase II: CXR34_10240.
3-Oxostearoyl-[acp] => (3R)-3-Hydroxyoctadecanoyl-[acyl-carrier protein]. 3-Oxostearoyl-[acp] + NADPH + H+ <=> (3R)-3-Hydroxyoctadecanoyl-[acyl-carrier protein] + NADP+ (R07763, EC 1.1.1.100). Catalysed by 3-oxoacyl-[acyl-carrier protein] reductase: CXR34_11330, CXR34_15855.

The pathway described above: Fatty acid metabolism - Microbacterium hominis
KEGG pathway mhos01212
Class: Pathway map

[Modules complete in this genome]
beta-Oxidation, acyl-CoA synthesis (M00086)
